# Protein processing in endoplasmic reticulum - Bordetella holmesii 44057
KEGG pathway bhm04141
Organism: Bordetella holmesii 44057 (Prokaryotes > Bacteria > Betaproteobacteria > Bordetella)
Projected from a reference pathway through KEGG orthologs, so not all of it need apply to this organism.
Only part of this genome's gene assignments is listed here.
Class: Genetic Information Processing > Folding, sorting and degradation

## Genes
  D558_0617: molecular chaperone HtpG [K04079]
  D558_3162: HSP20 family protein [K13993]
